One subsystem of SRR9220375.asm1 (Gibbons-Lab/2021_microbiome_course_data), a genome-scale metabolic model of an organism or community that the file does not name: 11 reactions and 11 genes.
The model file names no subsystems; reactions are grouped by the subsystem or pathway that their identifiers have in BiGG, VMH, KEGG or MetaCyc, so a group may be only a fragment of its pathway.

1. Carboxymycobactin transport via ton system  extracellular
   Iron(III) chelated carboxymycobactin T (R=8 carbon, final carbon is carboxyl group) [extracellular space] + H+ [periplasm] -> Iron(III) chelated carboxymycobactin T (R=8 carbon, final carbon is carboxyl group) [periplasm] + H+ [cytosol]
   Genes: k141_1531_194 and k141_972_4 and k141_972_5

2. Carboxymycobactin transport via ABC system  periplasm
   ATP [cytosol] + Iron(III) chelated carboxymycobactin T (R=8 carbon, final carbon is carboxyl group) [periplasm] + H2O [cytosol] -> ADP [cytosol] + Iron(III) chelated carboxymycobactin T (R=8 carbon, final carbon is carboxyl group) [cytosol] + H+ [cytosol] + Phosphate [cytosol]
   Genes: k141_1531_195 or (k141_368_271 and k141_368_272)

3. Carboxymycobactin secretion  to periplasm
   Carboxymycobactin T (R=8 carbon, final carbon is carboxyl group) [cytosol] + H+ [periplasm] -> Carboxymycobactin T (R=8 carbon, final carbon is carboxyl group) [periplasm] + H+ [cytosol]

4. Carboxymycobactin secretion  to extracellular
   Carboxymycobactin T (R=8 carbon, final carbon is carboxyl group) [periplasm] + H+ [periplasm] -> Carboxymycobactin T (R=8 carbon, final carbon is carboxyl group) [extracellular space] + H+ [cytosol]

5. Iron transport from ferric dicitrate via ABC system  periplasm
   ATP [cytosol] + Fe(III)dicitrate [periplasm] + H2O [cytosol] -> ADP [cytosol] + Fe(III)dicitrate [cytosol] + H+ [cytosol] + Phosphate [cytosol]
   Genes: k141_1531_195 or (k141_368_271 and k141_368_272)

6. Ferric dicitrate chelation
   2 Citrate + Iron (Fe3+) <-> Fe(III)dicitrate  (cytosol)
   Genes: none (spontaneous)

7. Ferric dicitrate reductase  fmn
   2 Fe(III)dicitrate + Reduced FMN -> 4 Citrate + 2 Fe2+ + FMN C17H19N4O9P + 2 H+  (cytosol)
   Genes: k141_685_69

8. Ferrypioverdine  Pputida specific  Ton dependent transport
   Ferrypyoverdine P putida KT2440 specific [extracellular space] + H+ [periplasm] -> Ferrypyoverdine P putida KT2440 specific [periplasm] + H+ [cytosol]
   Genes: k141_368_411 and k141_972_4 and k141_972_5

9. Ferrypyoverdine  dissociation reduction  Pputida specific
   2 Ferrypyoverdine P putida KT2440 specific + Reduced pyrroloquinoline-quinone <-> 2 Fe2+ + 2 H+ + Pyrroloquinoline-quinone + 2 Pyoverdine P putida specific  (periplasm)

10. Pyoverdine export system
   ATP [cytosol] + H2O [cytosol] + Pyoverdine P putida specific [periplasm] -> ADP [cytosol] + H+ [cytosol] + Phosphate [cytosol] + Pyoverdine P putida specific [extracellular space]
   Genes: k141_1592_64 and k141_368_65 and k141_711_2

11. Ferripyoverdine complex formation  P putida KT2440 specific
   Iron (Fe3+) + Pyoverdine P putida specific <-> Ferrypyoverdine P putida KT2440 specific  (extracellular space)
   Genes: none (spontaneous)

Subsystem: Iron uptake and metabolism